Transport, extracellular in Pseudocoprococcus catus
Subsystem of Coprococcus_catus_GD_7_kbase_refined (hzauzqy/Exogenous-Nutrients), a genome-scale metabolic model of Pseudocoprococcus catus. It holds 111 reactions and 133 genes.

- 1,2-Diacyl-sn-glycerol (dioctadecanoyl, n-C18:0) [extracellular space] → 1,2-Diacyl-sn-glycerol (dioctadecanoyl, n-C18:0) [cytosol]. 1,2 diacylglycerol transport (extracellular to cytoplasm, n-C18:0), no gene assigned.
- Acetoacetate [extracellular space] + H+ [extracellular space] ⇌ Acetoacetate [cytosol] + H+ [cytosol]. Acetoacetate Transport via Proton Symport, encoded by Coprococcus_catus_GD7.fna_assembly.RAST.CDS.1066 or Coprococcus_catus_GD7.fna_assembly.RAST.CDS.3337.
- Acetaldehyde [extracellular space] ⇌ Acetaldehyde [cytosol]. Acetaldehyde Reversible Transport, no gene assigned.
- N-acetyl-D-glucosamine [extracellular space] + Phosphoenolpyruvate [cytosol] → N-acetyl-D-glucosamine 6-phosphate(2-) [cytosol] + Pyruvate [cytosol]. N-Acetyl-D-glucosamine transport via PEP:Pyr PTS, encoded by Coprococcus_catus_GD7.fna_assembly.RAST.CDS.1363.
- Acetate [extracellular space] ⇌ Acetate [cytosol]. acetate transporter, no gene assigned.
- Adenosylcobalamin [extracellular space] + ATP [cytosol] + H2O [cytosol] → Adenosylcobalamin [cytosol] + ADP [cytosol] + H+ [cytosol] + phosphate [cytosol]. Adenosylcobalamin transport via ABC system, encoded by Coprococcus_catus_GD7.fna_assembly.RAST.CDS.1052 or Coprococcus_catus_GD7.fna_assembly.RAST.CDS.1053 or Coprococcus_catus_GD7.fna_assembly.RAST.CDS.1054.
- D-Alanyl-D-alanine [extracellular space] + ATP [cytosol] + H2O [cytosol] → ADP [cytosol] + D-Alanyl-D-alanine [cytosol] + H+ [cytosol] + phosphate [cytosol]. D-alanyl-D-alanine (DalaDala) transport via ABC system, encoded by Coprococcus_catus_GD7.fna_assembly.RAST.CDS.1116 or Coprococcus_catus_GD7.fna_assembly.RAST.CDS.1630 or Coprococcus_catus_GD7.fna_assembly.RAST.CDS.2457 or Coprococcus_catus_GD7.fna_assembly.RAST.CDS.360 or Coprococcus_catus_GD7.fna_assembly.RAST.CDS.1629 or Coprococcus_catus_GD7.fna_assembly.RAST.CDS.1115 or Coprococcus_catus_GD7.fna_assembly.RAST.CDS.359 or Coprococcus_catus_GD7.fna_assembly.RAST.CDS.345 or Coprococcus_catus_GD7.fna_assembly.RAST.CDS.2906 or Coprococcus_catus_GD7.fna_assembly.RAST.CDS.2458 or Coprococcus_catus_GD7.fna_assembly.RAST.CDS.358 or Coprococcus_catus_GD7.fna_assembly.RAST.CDS.1628 or Coprococcus_catus_GD7.fna_assembly.RAST.CDS.344.
- L-alanyl-L-aspartate [extracellular space] + ATP [cytosol] + H2O [cytosol] → ADP [cytosol] + L-alanyl-L-aspartate [cytosol] + H+ [cytosol] + phosphate [cytosol]. L-alanyl-L-aspartate transport via ABC system, encoded by Coprococcus_catus_GD7.fna_assembly.RAST.CDS.2905 or Coprococcus_catus_GD7.fna_assembly.RAST.CDS.2456 or Coprococcus_catus_GD7.fna_assembly.RAST.CDS.1631 or Coprococcus_catus_GD7.fna_assembly.RAST.CDS.2454 or Coprococcus_catus_GD7.fna_assembly.RAST.CDS.1119 or Coprococcus_catus_GD7.fna_assembly.RAST.CDS.344 or Coprococcus_catus_GD7.fna_assembly.RAST.CDS.346.
- L-alanyl-L-glutamine [extracellular space] + ATP [cytosol] + H2O [cytosol] → ADP [cytosol] + L-alanyl-L-glutamine [cytosol] + H+ [cytosol] + phosphate [cytosol]. L-alanyl-L-glutamine transport via ABC system, encoded by Coprococcus_catus_GD7.fna_assembly.RAST.CDS.2905 or Coprococcus_catus_GD7.fna_assembly.RAST.CDS.2456 or Coprococcus_catus_GD7.fna_assembly.RAST.CDS.1119 or Coprococcus_catus_GD7.fna_assembly.RAST.CDS.1631 or Coprococcus_catus_GD7.fna_assembly.RAST.CDS.2454 or Coprococcus_catus_GD7.fna_assembly.RAST.CDS.344 or Coprococcus_catus_GD7.fna_assembly.RAST.CDS.346.
- L-alanyl-L-glutamate [extracellular space] + ATP [cytosol] + H2O [cytosol] → ADP [cytosol] + L-alanyl-L-glutamate [cytosol] + H+ [cytosol] + phosphate [cytosol]. L-alanyl-L-glutamate transport via ABC system, encoded by Coprococcus_catus_GD7.fna_assembly.RAST.CDS.2905 or Coprococcus_catus_GD7.fna_assembly.RAST.CDS.2456 or Coprococcus_catus_GD7.fna_assembly.RAST.CDS.1631 or Coprococcus_catus_GD7.fna_assembly.RAST.CDS.2454 or Coprococcus_catus_GD7.fna_assembly.RAST.CDS.1119 or Coprococcus_catus_GD7.fna_assembly.RAST.CDS.344 or Coprococcus_catus_GD7.fna_assembly.RAST.CDS.346.
- L-alanylglycine [extracellular space] + ATP [cytosol] + H2O [cytosol] → ADP [cytosol] + L-alanylglycine [cytosol] + H+ [cytosol] + phosphate [cytosol]. L-alanylglycine transport via ABC system, encoded by Coprococcus_catus_GD7.fna_assembly.RAST.CDS.2905 or Coprococcus_catus_GD7.fna_assembly.RAST.CDS.2456 or Coprococcus_catus_GD7.fna_assembly.RAST.CDS.1119 or Coprococcus_catus_GD7.fna_assembly.RAST.CDS.2454 or Coprococcus_catus_GD7.fna_assembly.RAST.CDS.1631 or Coprococcus_catus_GD7.fna_assembly.RAST.CDS.344 or Coprococcus_catus_GD7.fna_assembly.RAST.CDS.346.
- L-alanyl-L-histidine [extracellular space] + ATP [cytosol] + H2O [cytosol] → ADP [cytosol] + L-alanyl-L-histidine [cytosol] + H+ [cytosol] + phosphate [cytosol]. L-alanyl-L-histidine transport via ABC system, encoded by Coprococcus_catus_GD7.fna_assembly.RAST.CDS.2905 or Coprococcus_catus_GD7.fna_assembly.RAST.CDS.2456 or Coprococcus_catus_GD7.fna_assembly.RAST.CDS.2454 or Coprococcus_catus_GD7.fna_assembly.RAST.CDS.1631 or Coprococcus_catus_GD7.fna_assembly.RAST.CDS.1119 or Coprococcus_catus_GD7.fna_assembly.RAST.CDS.344 or Coprococcus_catus_GD7.fna_assembly.RAST.CDS.346.
- L-alanyl-L-leucine [extracellular space] + ATP [cytosol] + H2O [cytosol] → ADP [cytosol] + L-alanyl-L-leucine [cytosol] + H+ [cytosol] + phosphate [cytosol]. L-alanyl-L-leucine transport via ABC system, encoded by Coprococcus_catus_GD7.fna_assembly.RAST.CDS.2456 or Coprococcus_catus_GD7.fna_assembly.RAST.CDS.2905 or Coprococcus_catus_GD7.fna_assembly.RAST.CDS.1631 or Coprococcus_catus_GD7.fna_assembly.RAST.CDS.2454 or Coprococcus_catus_GD7.fna_assembly.RAST.CDS.1119 or Coprococcus_catus_GD7.fna_assembly.RAST.CDS.344 or Coprococcus_catus_GD7.fna_assembly.RAST.CDS.346.
- L-alanyl-L-threonine [extracellular space] + ATP [cytosol] + H2O [cytosol] → ADP [cytosol] + L-alanyl-L-threonine [cytosol] + H+ [cytosol] + phosphate [cytosol]. L-alanyl-L-threonine transport via ABC system, encoded by Coprococcus_catus_GD7.fna_assembly.RAST.CDS.2905 or Coprococcus_catus_GD7.fna_assembly.RAST.CDS.2456 or Coprococcus_catus_GD7.fna_assembly.RAST.CDS.1119 or Coprococcus_catus_GD7.fna_assembly.RAST.CDS.2454 or Coprococcus_catus_GD7.fna_assembly.RAST.CDS.1631 or Coprococcus_catus_GD7.fna_assembly.RAST.CDS.344 or Coprococcus_catus_GD7.fna_assembly.RAST.CDS.346.
- L-alanine [extracellular space] + H+ [extracellular space] → L-alanine [cytosol] + H+ [cytosol]. L-alanine transport in via proton symport, encoded by Coprococcus_catus_GD7.fna_assembly.RAST.CDS.816.
- L-alanine [extracellular space] + Sodium [extracellular space] ⇌ L-alanine [cytosol] + Sodium [cytosol]. Alanine-Sodium symporter, encoded by Coprococcus_catus_GD7.fna_assembly.RAST.CDS.816.
- Arbutin [extracellular space] + Phosphoenolpyruvate [cytosol] → Arbutin 6-phosphate [cytosol] + Pyruvate [cytosol]. arbutin transport via PEP:Pyr PTS, encoded by Coprococcus_catus_GD7.fna_assembly.RAST.CDS.1363.
- L-aspartate [extracellular space] + H+ [extracellular space] ⇌ L-aspartate [cytosol] + H+ [cytosol]. L-aspartate reversible transport via proton symport, encoded by Coprococcus_catus_GD7.fna_assembly.RAST.CDS.2798 or Coprococcus_catus_GD7.fna_assembly.RAST.CDS.541.
- (R)-3-hydroxybutyrate [extracellular space] ⇌ (R)-3-hydroxybutyrate [cytosol]. Transport of (R)-3-hydroxybutanoate [extraorganism-cytosol](passive), encoded by Coprococcus_catus_GD7.fna_assembly.RAST.CDS.57 or Coprococcus_catus_GD7.fna_assembly.RAST.CDS.3130 or Coprococcus_catus_GD7.fna_assembly.RAST.CDS.70 or Coprococcus_catus_GD7.fna_assembly.RAST.CDS.2758.
- ATP [cytosol] + Biotin [extracellular space] + H2O [cytosol] → ADP [cytosol] + Biotin [cytosol] + H+ [cytosol] + phosphate [cytosol]. Biotin transport via ABC system, encoded by Coprococcus_catus_GD7.fna_assembly.RAST.CDS.3293 or Coprococcus_catus_GD7.fna_assembly.RAST.CDS.473.
- Butyrate [extracellular space] + H+ [extracellular space] ⇌ Butyrate [cytosol] + H+ [cytosol]. Butyrate Transport via Proton Symport, Reversible, encoded by Coprococcus_catus_GD7.fna_assembly.RAST.CDS.1066 or Coprococcus_catus_GD7.fna_assembly.RAST.CDS.3337.
- calcium(2+) [extracellular space] + H+ [cytosol] → calcium(2+) [cytosol] + H+ [extracellular space]. Calcium transport via proton antiport, irreversible, encoded by Coprococcus_catus_GD7.fna_assembly.RAST.CDS.2969.
- ATP [cytosol] + Cob(I)alamin [extracellular space] + H2O [cytosol] → ADP [cytosol] + Cob(I)alamin [cytosol] + H+ [cytosol] + phosphate [cytosol]. Cob(1)alamin transport via ABC system (EC 3.6.3.33), encoded by Coprococcus_catus_GD7.fna_assembly.RAST.CDS.1054 or Coprococcus_catus_GD7.fna_assembly.RAST.CDS.1053 or Coprococcus_catus_GD7.fna_assembly.RAST.CDS.1052.
- ATP [cytosol] + Cadmium [cytosol] + H2O [cytosol] → ADP [cytosol] + Cadmium [extracellular space] + H+ [cytosol] + phosphate [cytosol]. cadmium transport out via ABC system (EC 3.6.3.3, 3.6.3.46), encoded by Coprococcus_catus_GD7.fna_assembly.RAST.CDS.3274 or Coprococcus_catus_GD7.fna_assembly.RAST.CDS.655 or Coprococcus_catus_GD7.fna_assembly.RAST.CDS.2283 or Coprococcus_catus_GD7.fna_assembly.RAST.CDS.40 or Coprococcus_catus_GD7.fna_assembly.RAST.CDS.654.
- ATP [cytosol] + L-cysteinylglycine [extracellular space] + H2O [cytosol] → ADP [cytosol] + L-cysteinylglycine [cytosol] + H+ [cytosol] + phosphate [cytosol]. L-cysteinylglycine transport via ABC system, encoded by Coprococcus_catus_GD7.fna_assembly.RAST.CDS.2905 or Coprococcus_catus_GD7.fna_assembly.RAST.CDS.2456 or Coprococcus_catus_GD7.fna_assembly.RAST.CDS.1116 or Coprococcus_catus_GD7.fna_assembly.RAST.CDS.1630 or Coprococcus_catus_GD7.fna_assembly.RAST.CDS.360 or Coprococcus_catus_GD7.fna_assembly.RAST.CDS.2457 or Coprococcus_catus_GD7.fna_assembly.RAST.CDS.1629 or Coprococcus_catus_GD7.fna_assembly.RAST.CDS.1115 or Coprococcus_catus_GD7.fna_assembly.RAST.CDS.359 or Coprococcus_catus_GD7.fna_assembly.RAST.CDS.345 or Coprococcus_catus_GD7.fna_assembly.RAST.CDS.2906 or Coprococcus_catus_GD7.fna_assembly.RAST.CDS.2458 or Coprococcus_catus_GD7.fna_assembly.RAST.CDS.1119 or Coprococcus_catus_GD7.fna_assembly.RAST.CDS.1631 or Coprococcus_catus_GD7.fna_assembly.RAST.CDS.2454 or Coprococcus_catus_GD7.fna_assembly.RAST.CDS.344 or Coprococcus_catus_GD7.fna_assembly.RAST.CDS.358 or Coprococcus_catus_GD7.fna_assembly.RAST.CDS.1628 or Coprococcus_catus_GD7.fna_assembly.RAST.CDS.346.
- Choline [extracellular space] + H+ [extracellular space] ⇌ Choline [cytosol] + H+ [cytosol]. choline transport via proton symport, reversible, encoded by Coprococcus_catus_GD7.fna_assembly.RAST.CDS.417.
- Citrate [extracellular space] + H+ [extracellular space] → Citrate [cytosol] + H+ [cytosol]. citrate transport in via proton symport, encoded by Coprococcus_catus_GD7.fna_assembly.RAST.CDS.801 or Coprococcus_catus_GD7.fna_assembly.RAST.CDS.2331.
- 2 Chloride [extracellular space] + H+ [cytosol] ⇌ 2 Chloride [cytosol] + H+ [extracellular space]. Chloride/proton antiport, no gene assigned.
- CO2 [extracellular space] ⇌ CO2 [cytosol]. CO2 Transporter via Diffusion, no gene assigned.
- Co2+ [cytosol] ⇌ Co2+ [extracellular space]. cobalt transport in/out via permease (no H+), encoded by Coprococcus_catus_GD7.fna_assembly.RAST.CDS.2374.
- chromate [cytosol] + H+ [extracellular space] ⇌ chromate [extracellular space] + H+ [cytosol]. chromate transport out via proton antiport, encoded by Coprococcus_catus_GD7.fna_assembly.RAST.CDS.2861 or Coprococcus_catus_GD7.fna_assembly.RAST.CDS.2862.
- D-alanine [extracellular space] + H+ [extracellular space] ⇌ D-alanine [cytosol] + H+ [cytosol]. D-Alanine Transport via Proton Symport, encoded by Coprococcus_catus_GD7.fna_assembly.RAST.CDS.816.
- Ethanol [extracellular space] + H+ [extracellular space] ⇌ Ethanol [cytosol] + H+ [cytosol]. ethanol reversible transport via proton symport, no gene assigned.
- Fe2+ [extracellular space] → Fe2+ [cytosol]. Transport of Iron (Fe2+), encoded by Coprococcus_catus_GD7.fna_assembly.RAST.CDS.2775 or Coprococcus_catus_GD7.fna_assembly.RAST.CDS.3294.
- ATP [cytosol] + Fe3+ [extracellular space] + H2O [cytosol] → ADP [cytosol] + Fe3+ [cytosol] + H+ [cytosol] + phosphate [cytosol]. iron (III) transport via ABC system (EC 3.6.3.30), no gene assigned.
- Folate [extracellular space] + H+ [extracellular space] ⇌ Folate [cytosol] + H+ [cytosol]. Folate Transport via Proton Symport, no gene assigned.
- Formate [extracellular space] + H+ [extracellular space] ⇌ Formate [cytosol] + H+ [cytosol]. formate transport in via proton symport, encoded by Coprococcus_catus_GD7.fna_assembly.RAST.CDS.2997.
- D-Fructose [extracellular space] + Phosphoenolpyruvate [cytosol] → D-Fructose 1-phosphate [cytosol] + Pyruvate [cytosol]. D-fructose transport via PEP:Pyr PTS, encoded by Coprococcus_catus_GD7.fna_assembly.RAST.CDS.1363 or Coprococcus_catus_GD7.fna_assembly.RAST.CDS.1360 or Coprococcus_catus_GD7.fna_assembly.RAST.CDS.1360 or Coprococcus_catus_GD7.fna_assembly.RAST.CDS.1360.
- galactitol [extracellular space] + Phosphoenolpyruvate [cytosol] → Galactitol 1-phosphate [cytosol] + Pyruvate [cytosol]. Galactitol transport via PEP:Pyr PTS, encoded by Coprococcus_catus_GD7.fna_assembly.RAST.CDS.1363.
- D-Glucosamine [extracellular space] + Phosphoenolpyruvate [cytosol] → D-Glucosamine 6-phosphate [cytosol] + Pyruvate [cytosol]. D-glucosamine transport via PEP:Pyr PTS, encoded by Coprococcus_catus_GD7.fna_assembly.RAST.CDS.1363.
- D-glucose [extracellular space] + Phosphoenolpyruvate [cytosol] → D-Glucose 6-phosphate [cytosol] + Pyruvate [cytosol]. D-glucose transport via PEP:Pyr PTS, encoded by Coprococcus_catus_GD7.fna_assembly.RAST.CDS.1363 or Coprococcus_catus_GD7.fna_assembly.RAST.CDS.657 or Coprococcus_catus_GD7.fna_assembly.RAST.CDS.1361 or Coprococcus_catus_GD7.fna_assembly.RAST.CDS.3301 or Coprococcus_catus_GD7.fna_assembly.RAST.CDS.182.
- L-glutamate [extracellular space] + H+ [extracellular space] ⇌ L-glutamate [cytosol] + H+ [cytosol]. L-glutamate transport via proton symport, reversible, encoded by Coprococcus_catus_GD7.fna_assembly.RAST.CDS.2798 or Coprococcus_catus_GD7.fna_assembly.RAST.CDS.541.
- ATP [cytosol] + Glycyl-L-asparagine [extracellular space] + H2O [cytosol] → ADP [cytosol] + Glycyl-L-asparagine [cytosol] + H+ [cytosol] + phosphate [cytosol]. Glycyl-L-asparagine transport via ABC system, encoded by Coprococcus_catus_GD7.fna_assembly.RAST.CDS.2905 or Coprococcus_catus_GD7.fna_assembly.RAST.CDS.2456 or Coprococcus_catus_GD7.fna_assembly.RAST.CDS.1119 or Coprococcus_catus_GD7.fna_assembly.RAST.CDS.2454 or Coprococcus_catus_GD7.fna_assembly.RAST.CDS.1631 or Coprococcus_catus_GD7.fna_assembly.RAST.CDS.344 or Coprococcus_catus_GD7.fna_assembly.RAST.CDS.346.
- ATP [cytosol] + Glycyl-L-aspartate [extracellular space] + H2O [cytosol] → ADP [cytosol] + Glycyl-L-aspartate [cytosol] + H+ [cytosol] + phosphate [cytosol]. Glycyl-L-aspartate transport via ABC system, encoded by Coprococcus_catus_GD7.fna_assembly.RAST.CDS.2905 or Coprococcus_catus_GD7.fna_assembly.RAST.CDS.2456 or Coprococcus_catus_GD7.fna_assembly.RAST.CDS.1119 or Coprococcus_catus_GD7.fna_assembly.RAST.CDS.1631 or Coprococcus_catus_GD7.fna_assembly.RAST.CDS.2454 or Coprococcus_catus_GD7.fna_assembly.RAST.CDS.344 or Coprococcus_catus_GD7.fna_assembly.RAST.CDS.346.
- glycine betaine [extracellular space] + H+ [extracellular space] ⇌ glycine betaine [cytosol] + H+ [cytosol]. Glycine betaine transport via proton symport, reversible, encoded by Coprococcus_catus_GD7.fna_assembly.RAST.CDS.417.
- ATP [cytosol] + Gly-Cys [extracellular space] + H2O [cytosol] → ADP [cytosol] + Gly-Cys [cytosol] + H+ [cytosol] + phosphate [cytosol]. Gly-Cys ABC transporter, encoded by Coprococcus_catus_GD7.fna_assembly.RAST.CDS.2456 or Coprococcus_catus_GD7.fna_assembly.RAST.CDS.2905 or Coprococcus_catus_GD7.fna_assembly.RAST.CDS.1631 or Coprococcus_catus_GD7.fna_assembly.RAST.CDS.2454 or Coprococcus_catus_GD7.fna_assembly.RAST.CDS.1119 or Coprococcus_catus_GD7.fna_assembly.RAST.CDS.344 or Coprococcus_catus_GD7.fna_assembly.RAST.CDS.1118 or Coprococcus_catus_GD7.fna_assembly.RAST.CDS.2794 or Coprococcus_catus_GD7.fna_assembly.RAST.CDS.2866 or Coprococcus_catus_GD7.fna_assembly.RAST.CDS.347 or Coprococcus_catus_GD7.fna_assembly.RAST.CDS.2903 or Coprococcus_catus_GD7.fna_assembly.RAST.CDS.362 or Coprococcus_catus_GD7.fna_assembly.RAST.CDS.2464 or Coprococcus_catus_GD7.fna_assembly.RAST.CDS.2867 or Coprococcus_catus_GD7.fna_assembly.RAST.CDS.2463 or Coprococcus_catus_GD7.fna_assembly.RAST.CDS.2795 or Coprococcus_catus_GD7.fna_assembly.RAST.CDS.348 or Coprococcus_catus_GD7.fna_assembly.RAST.CDS.363 or Coprococcus_catus_GD7.fna_assembly.RAST.CDS.2904 or Coprococcus_catus_GD7.fna_assembly.RAST.CDS.346.
- ATP [cytosol] + Glycyl-L-glutamine [extracellular space] + H2O [cytosol] → ADP [cytosol] + Glycyl-L-glutamine [cytosol] + H+ [cytosol] + phosphate [cytosol]. Glycyl-L-glutamine transport via ABC system, encoded by Coprococcus_catus_GD7.fna_assembly.RAST.CDS.2905 or Coprococcus_catus_GD7.fna_assembly.RAST.CDS.2456 or Coprococcus_catus_GD7.fna_assembly.RAST.CDS.1119 or Coprococcus_catus_GD7.fna_assembly.RAST.CDS.1631 or Coprococcus_catus_GD7.fna_assembly.RAST.CDS.2454 or Coprococcus_catus_GD7.fna_assembly.RAST.CDS.344 or Coprococcus_catus_GD7.fna_assembly.RAST.CDS.346.
- ATP [cytosol] + Glycyl-L-glutamate [extracellular space] + H2O [cytosol] → ADP [cytosol] + Glycyl-L-glutamate [cytosol] + H+ [cytosol] + phosphate [cytosol]. Glycyl-L-glutamate transport via ABC system, encoded by Coprococcus_catus_GD7.fna_assembly.RAST.CDS.2456 or Coprococcus_catus_GD7.fna_assembly.RAST.CDS.2905 or Coprococcus_catus_GD7.fna_assembly.RAST.CDS.1119 or Coprococcus_catus_GD7.fna_assembly.RAST.CDS.1631 or Coprococcus_catus_GD7.fna_assembly.RAST.CDS.2454 or Coprococcus_catus_GD7.fna_assembly.RAST.CDS.344 or Coprococcus_catus_GD7.fna_assembly.RAST.CDS.346.
- Glycylleucine [extracellular space] + H+ [extracellular space] → Glycylleucine [cytosol] + H+ [cytosol]. Transport of Glycylleucine by the Apical Pept1 Amino Acid Transporters, encoded by Coprococcus_catus_GD7.fna_assembly.RAST.CDS.2456 or Coprococcus_catus_GD7.fna_assembly.RAST.CDS.2905 or Coprococcus_catus_GD7.fna_assembly.RAST.CDS.1119 or Coprococcus_catus_GD7.fna_assembly.RAST.CDS.1631 or Coprococcus_catus_GD7.fna_assembly.RAST.CDS.2454 or Coprococcus_catus_GD7.fna_assembly.RAST.CDS.344 or Coprococcus_catus_GD7.fna_assembly.RAST.CDS.346.
- ATP [cytosol] + Glycyl-L-methionine [extracellular space] + H2O [cytosol] → ADP [cytosol] + Glycyl-L-methionine [cytosol] + H+ [cytosol] + phosphate [cytosol]. Glycyl-L-methionine transport via ABC system, encoded by Coprococcus_catus_GD7.fna_assembly.RAST.CDS.2456 or Coprococcus_catus_GD7.fna_assembly.RAST.CDS.2905 or Coprococcus_catus_GD7.fna_assembly.RAST.CDS.1631 or Coprococcus_catus_GD7.fna_assembly.RAST.CDS.2454 or Coprococcus_catus_GD7.fna_assembly.RAST.CDS.1119 or Coprococcus_catus_GD7.fna_assembly.RAST.CDS.344 or Coprococcus_catus_GD7.fna_assembly.RAST.CDS.346.
- ATP [cytosol] + Glycylphenylalanine [extracellular space] + H2O [cytosol] → ADP [cytosol] + Glycylphenylalanine [cytosol] + H+ [cytosol] + phosphate [cytosol]. Glycyl-L-phenylalanine transport via ABC system, encoded by Coprococcus_catus_GD7.fna_assembly.RAST.CDS.2456 or Coprococcus_catus_GD7.fna_assembly.RAST.CDS.2905 or Coprococcus_catus_GD7.fna_assembly.RAST.CDS.1119 or Coprococcus_catus_GD7.fna_assembly.RAST.CDS.1631 or Coprococcus_catus_GD7.fna_assembly.RAST.CDS.2454 or Coprococcus_catus_GD7.fna_assembly.RAST.CDS.344 or Coprococcus_catus_GD7.fna_assembly.RAST.CDS.346.
- ATP [cytosol] + Glycylproline [extracellular space] + H2O [cytosol] → ADP [cytosol] + Glycylproline [cytosol] + H+ [cytosol] + phosphate [cytosol]. Glycyl-L-proline transport via ABC system, encoded by Coprococcus_catus_GD7.fna_assembly.RAST.CDS.2456 or Coprococcus_catus_GD7.fna_assembly.RAST.CDS.2905 or Coprococcus_catus_GD7.fna_assembly.RAST.CDS.1631 or Coprococcus_catus_GD7.fna_assembly.RAST.CDS.2454 or Coprococcus_catus_GD7.fna_assembly.RAST.CDS.1119 or Coprococcus_catus_GD7.fna_assembly.RAST.CDS.344 or Coprococcus_catus_GD7.fna_assembly.RAST.CDS.346.
- ATP [cytosol] + Glycyl-L-tyrosine [extracellular space] + H2O [cytosol] → ADP [cytosol] + Glycyl-L-tyrosine [cytosol] + H+ [cytosol] + phosphate [cytosol]. Glycyl-L-tyrosine transport via ABC system, encoded by Coprococcus_catus_GD7.fna_assembly.RAST.CDS.2456 or Coprococcus_catus_GD7.fna_assembly.RAST.CDS.2905 or Coprococcus_catus_GD7.fna_assembly.RAST.CDS.1119 or Coprococcus_catus_GD7.fna_assembly.RAST.CDS.2454 or Coprococcus_catus_GD7.fna_assembly.RAST.CDS.1631 or Coprococcus_catus_GD7.fna_assembly.RAST.CDS.344 or Coprococcus_catus_GD7.fna_assembly.RAST.CDS.346.
- H2O [extracellular space] ⇌ H2O [cytosol]. H2O Transport via Diffusion, no gene assigned.
- Hydrogen sulfide [extracellular space] ⇌ Hydrogen sulfide [cytosol]. h2s transport (diffusion), no gene assigned.
- Hydrogen [cytosol] ⇌ Hydrogen [extracellular space]. hydrogen transport, no gene assigned.
- ATP [cytosol] + H2O [cytosol] + Protoheme [extracellular space] → ADP [cytosol] + H+ [cytosol] + Protoheme [cytosol] + phosphate [cytosol]. Heme transport via ABC system (EC 3.6.3.41), no gene assigned.
- ATP [cytosol] + H2O [cytosol] + Hg2+ [cytosol] → ADP [cytosol] + H+ [cytosol] + Hg2+ [extracellular space] + phosphate [cytosol]. Mercury (Hg+2) ABC transporter, encoded by Coprococcus_catus_GD7.fna_assembly.RAST.CDS.40 or Coprococcus_catus_GD7.fna_assembly.RAST.CDS.654 or Coprococcus_catus_GD7.fna_assembly.RAST.CDS.655 or Coprococcus_catus_GD7.fna_assembly.RAST.CDS.3274 or Coprococcus_catus_GD7.fna_assembly.RAST.CDS.2283.
- H+ [extracellular space] + L-histidine [extracellular space] ⇌ H+ [cytosol] + L-histidine [cytosol]. L-histidine reversible transport via proton symport, no gene assigned.
- ATP [cytosol] + H2O [cytosol] + L-isoleucine [extracellular space] → ADP [cytosol] + H+ [cytosol] + L-isoleucine [cytosol] + phosphate [cytosol]. L-isoleucine transport via ABC system, encoded by Coprococcus_catus_GD7.fna_assembly.RAST.CDS.1338 or Coprococcus_catus_GD7.fna_assembly.RAST.CDS.1339 or Coprococcus_catus_GD7.fna_assembly.RAST.CDS.1337 or Coprococcus_catus_GD7.fna_assembly.RAST.CDS.1336 or Coprococcus_catus_GD7.fna_assembly.RAST.CDS.1340.
- H+ [extracellular space] + L-isoleucine [extracellular space] ⇌ H+ [cytosol] + L-isoleucine [cytosol]. L-isoleucine reversible transport via proton symport, encoded by Coprococcus_catus_GD7.fna_assembly.RAST.CDS.782.
- potassium [extracellular space] ⇌ potassium [cytosol]. potassium transport via uniport reversible (facilitated diffusion), no gene assigned.
- H+ [extracellular space] + potassium [extracellular space] → H+ [cytosol] + potassium [cytosol]. potassium irreversible transport  via proton symport, encoded by Coprococcus_catus_GD7.fna_assembly.RAST.CDS.23 or Coprococcus_catus_GD7.fna_assembly.RAST.CDS.22.
- ATP [cytosol] + H2O [cytosol] + L-leucine [extracellular space] → ADP [cytosol] + H+ [cytosol] + L-leucine [cytosol] + phosphate [cytosol]. L-leucine transport via ABC system, encoded by Coprococcus_catus_GD7.fna_assembly.RAST.CDS.1337 or Coprococcus_catus_GD7.fna_assembly.RAST.CDS.1336 or Coprococcus_catus_GD7.fna_assembly.RAST.CDS.1340 or Coprococcus_catus_GD7.fna_assembly.RAST.CDS.1308 or Coprococcus_catus_GD7.fna_assembly.RAST.CDS.1338 or Coprococcus_catus_GD7.fna_assembly.RAST.CDS.1339.
- H+ [extracellular space] + L-leucine [extracellular space] ⇌ H+ [cytosol] + L-leucine [cytosol]. L-leucine reversible transport via proton symport, encoded by Coprococcus_catus_GD7.fna_assembly.RAST.CDS.782.
- H+ [extracellular space] + L-lactate [extracellular space] ⇌ H+ [cytosol] + L-lactate [cytosol]. L-Lactate Reversible Transport via Proton Symport, encoded by Coprococcus_catus_GD7.fna_assembly.RAST.CDS.1612 or Coprococcus_catus_GD7.fna_assembly.RAST.CDS.1189 or Coprococcus_catus_GD7.fna_assembly.RAST.CDS.2557.
- ATP [cytosol] + H2O [cytosol] + Maltose [extracellular space] → ADP [cytosol] + H+ [cytosol] + Maltose [cytosol] + phosphate [cytosol]. maltose transport via ABC system (EC 3.6.3.19), encoded by Coprococcus_catus_GD7.fna_assembly.RAST.CDS.1925 or Coprococcus_catus_GD7.fna_assembly.RAST.CDS.813 or Coprococcus_catus_GD7.fna_assembly.RAST.CDS.592 or Coprococcus_catus_GD7.fna_assembly.RAST.CDS.812.
- Maltose [extracellular space] + Phosphoenolpyruvate [cytosol] → Maltose 6-phosphate [cytosol] + Pyruvate [cytosol]. maltose transport via PEP:Pyr PTS, encoded by Coprococcus_catus_GD7.fna_assembly.RAST.CDS.1363.
- D-Mannose [extracellular space] + Phosphoenolpyruvate [cytosol] → D-Mannose 6-phosphate [cytosol] + Pyruvate [cytosol]. D-mannose transport via PEP:Pyr PTS, encoded by Coprococcus_catus_GD7.fna_assembly.RAST.CDS.1363.
- ATP [cytosol] + H2O [cytosol] + L-methionyl-L-alanine [extracellular space] → ADP [cytosol] + H+ [cytosol] + L-methionyl-L-alanine [cytosol] + phosphate [cytosol]. L-methionyl-L-alanine transport via ABC system, encoded by Coprococcus_catus_GD7.fna_assembly.RAST.CDS.2456 or Coprococcus_catus_GD7.fna_assembly.RAST.CDS.2905 or Coprococcus_catus_GD7.fna_assembly.RAST.CDS.1119 or Coprococcus_catus_GD7.fna_assembly.RAST.CDS.2454 or Coprococcus_catus_GD7.fna_assembly.RAST.CDS.1631 or Coprococcus_catus_GD7.fna_assembly.RAST.CDS.344 or Coprococcus_catus_GD7.fna_assembly.RAST.CDS.346.
- ATP [cytosol] + H2O [cytosol] + D-Methionine [extracellular space] → ADP [cytosol] + H+ [cytosol] + D-Methionine [cytosol] + phosphate [cytosol]. D-methionine transport via ABC system, encoded by (Coprococcus_catus_GD7.fna_assembly.RAST.CDS.788 or Coprococcus_catus_GD7.fna_assembly.RAST.CDS.2562) and (Coprococcus_catus_GD7.fna_assembly.RAST.CDS.789 or Coprococcus_catus_GD7.fna_assembly.RAST.CDS.2561).
- ATP [cytosol] + H2O [cytosol] + L-Methionine Sulfoxide [extracellular space] → ADP [cytosol] + H+ [cytosol] + L-Methionine Sulfoxide [cytosol] + phosphate [cytosol]. L-methionine S-oxide transport via ABC system, encoded by (Coprococcus_catus_GD7.fna_assembly.RAST.CDS.788 or Coprococcus_catus_GD7.fna_assembly.RAST.CDS.2562) and (Coprococcus_catus_GD7.fna_assembly.RAST.CDS.2561 or Coprococcus_catus_GD7.fna_assembly.RAST.CDS.789).
- ATP [cytosol] + H2O [cytosol] + L-methionine-R-sulfoxide [extracellular space] → ADP [cytosol] + H+ [cytosol] + L-methionine-R-sulfoxide [cytosol] + phosphate [cytosol]. L-methionine R-oxide transport via ABC system, encoded by (Coprococcus_catus_GD7.fna_assembly.RAST.CDS.2561 or Coprococcus_catus_GD7.fna_assembly.RAST.CDS.789) and (Coprococcus_catus_GD7.fna_assembly.RAST.CDS.2562 or Coprococcus_catus_GD7.fna_assembly.RAST.CDS.788).
- ATP [cytosol] + H2O [cytosol] + L-methionine [extracellular space] → ADP [cytosol] + H+ [cytosol] + L-methionine [cytosol] + phosphate [cytosol]. L-methionine transport via ABC system, encoded by ((Coprococcus_catus_GD7.fna_assembly.RAST.CDS.789 or Coprococcus_catus_GD7.fna_assembly.RAST.CDS.2561) and (Coprococcus_catus_GD7.fna_assembly.RAST.CDS.788 or Coprococcus_catus_GD7.fna_assembly.RAST.CDS.2562)) or Coprococcus_catus_GD7.fna_assembly.RAST.CDS.2563 or Coprococcus_catus_GD7.fna_assembly.RAST.CDS.787.
- D-Mannitol [extracellular space] + Phosphoenolpyruvate [cytosol] → D-Mannitol 1-phosphate [cytosol] + Pyruvate [cytosol]. mannitol transport via PEP:Pyr PTS, encoded by Coprococcus_catus_GD7.fna_assembly.RAST.CDS.1484 or Coprococcus_catus_GD7.fna_assembly.RAST.CDS.1484 or Coprococcus_catus_GD7.fna_assembly.RAST.CDS.1484 or Coprococcus_catus_GD7.fna_assembly.RAST.CDS.1363.
- ATP [cytosol] + H2O [cytosol] + Mn2+ [extracellular space] → ADP [cytosol] + H+ [cytosol] + Mn2+ [cytosol] + phosphate [cytosol]. manganese transport via ABC system (EC 3.6.3.35), encoded by Coprococcus_catus_GD7.fna_assembly.RAST.CDS.1307.
- H+ [extracellular space] + Sodium [cytosol] ⇌ H+ [cytosol] + Sodium [extracellular space]. Sodium Proton Antiporter (H:Na Is 1:1), encoded by Coprococcus_catus_GD7.fna_assembly.RAST.CDS.1704 or Coprococcus_catus_GD7.fna_assembly.RAST.CDS.1720 or Coprococcus_catus_GD7.fna_assembly.RAST.CDS.3321 or Coprococcus_catus_GD7.fna_assembly.RAST.CDS.3320 or Coprococcus_catus_GD7.fna_assembly.RAST.CDS.474 or Coprococcus_catus_GD7.fna_assembly.RAST.CDS.444 or (Coprococcus_catus_GD7.fna_assembly.RAST.CDS.319 and Coprococcus_catus_GD7.fna_assembly.RAST.CDS.3272) or Coprococcus_catus_GD7.fna_assembly.RAST.CDS.319.
- Ammonium [extracellular space] ⇌ Ammonium [cytosol]. Transport of Ammonium ion, no gene assigned.
- ATP [cytosol] + H2O [cytosol] + nickel [extracellular space] → ADP [cytosol] + H+ [cytosol] + nickel [cytosol] + phosphate [cytosol]. nickel transport via ABC system (EC 3.6.3.24), encoded by Coprococcus_catus_GD7.fna_assembly.RAST.CDS.2461.
- O2 [extracellular space] → O2 [cytosol]. O2 transport in via diffusion, no gene assigned.
- ATP [cytosol] + H2O [cytosol] + Lead [cytosol] → ADP [cytosol] + H+ [cytosol] + Lead [extracellular space] + phosphate [cytosol]. Lead (Pb+2) ABC transporter, encoded by Coprococcus_catus_GD7.fna_assembly.RAST.CDS.2283 or Coprococcus_catus_GD7.fna_assembly.RAST.CDS.3274 or Coprococcus_catus_GD7.fna_assembly.RAST.CDS.655 or Coprococcus_catus_GD7.fna_assembly.RAST.CDS.40 or Coprococcus_catus_GD7.fna_assembly.RAST.CDS.654.
- H+ [extracellular space] + L-phenylalanine [extracellular space] ⇌ H+ [cytosol] + L-phenylalanine [cytosol]. L-phenylalanine reversible transport via proton symport, no gene assigned.
- ATP [cytosol] + H2O [cytosol] + phosphate [extracellular space] → ADP [cytosol] + H+ [cytosol] + 2 phosphate [cytosol]. phosphate transport via ABC system (EC 3.6.3.27), encoded by Coprococcus_catus_GD7.fna_assembly.RAST.CDS.771 or Coprococcus_catus_GD7.fna_assembly.RAST.CDS.774 or Coprococcus_catus_GD7.fna_assembly.RAST.CDS.1626 or Coprococcus_catus_GD7.fna_assembly.RAST.CDS.1166 or Coprococcus_catus_GD7.fna_assembly.RAST.CDS.806 or Coprococcus_catus_GD7.fna_assembly.RAST.CDS.2988 or Coprococcus_catus_GD7.fna_assembly.RAST.CDS.3177 or Coprococcus_catus_GD7.fna_assembly.RAST.CDS.3477 or Coprococcus_catus_GD7.fna_assembly.RAST.CDS.1805 or Coprococcus_catus_GD7.fna_assembly.RAST.CDS.1828 or Coprococcus_catus_GD7.fna_assembly.RAST.CDS.773 or Coprococcus_catus_GD7.fna_assembly.RAST.CDS.772.
- 3 Sodium [extracellular space] + phosphate [extracellular space] → 3 Sodium [cytosol] + phosphate [cytosol]. PIt7ir, encoded by Coprococcus_catus_GD7.fna_assembly.RAST.CDS.660 or Coprococcus_catus_GD7.fna_assembly.RAST.CDS.2357 or Coprococcus_catus_GD7.fna_assembly.RAST.CDS.2358.
- H+ [cytosol] + Propionate [cytosol] ⇌ H+ [extracellular space] + Propionate [extracellular space]. Propionate transport via proton symport reversible, no gene assigned.
- Pyridoxal [extracellular space] ⇌ Pyridoxal [cytosol]. Transport of Pyridoxal, no gene assigned.
- ATP [cytosol] + H2O [cytosol] + Ubiquinone-8 [extracellular space] → ADP [cytosol] + H+ [cytosol] + phosphate [cytosol] + Ubiquinone-8 [cytosol]. Ubiquinone-8 uptake via ABC transporter, no gene assigned.
- H+ [extracellular space] + Riboflavin [extracellular space] ⇌ H+ [cytosol] + Riboflavin [cytosol]. riboflavin transport in via proton symport reversible, no gene assigned.
- Phosphoenolpyruvate [cytosol] + Salicin [extracellular space] → Pyruvate [cytosol] + Salicin 6-phosphate [cytosol]. salicin transport via PEP:Pyr PTS, encoded by Coprococcus_catus_GD7.fna_assembly.RAST.CDS.1363.
- Phosphoenolpyruvate [cytosol] + D-glucitol [extracellular space] → Pyruvate [cytosol] + D-Sorbitol 6-phosphate [cytosol]. D sorbitol transport via PEPPyr PTS, encoded by Coprococcus_catus_GD7.fna_assembly.RAST.CDS.1363 or Coprococcus_catus_GD7.fna_assembly.RAST.CDS.14.
- ATP [cytosol] + H2O [cytosol] + Siroheme [extracellular space] → ADP [cytosol] + H+ [cytosol] + phosphate [cytosol] + Siroheme [cytosol]. Siroheme transport via ABC system, no gene assigned.
- H+ [extracellular space] + sulfate [extracellular space] ⇌ H+ [cytosol] + sulfate [cytosol]. sulfate transport in via proton symport, encoded by Coprococcus_catus_GD7.fna_assembly.RAST.CDS.2743.
- ATP [cytosol] + H2O [cytosol] + Spermidine [extracellular space] → ADP [cytosol] + H+ [cytosol] + phosphate [cytosol] + Spermidine [cytosol]. spermidine transport via ABC system (EC 3.6.3.31), encoded by Coprococcus_catus_GD7.fna_assembly.RAST.CDS.727 or Coprococcus_catus_GD7.fna_assembly.RAST.CDS.725 or Coprococcus_catus_GD7.fna_assembly.RAST.CDS.2732 or Coprococcus_catus_GD7.fna_assembly.RAST.CDS.727 or Coprococcus_catus_GD7.fna_assembly.RAST.CDS.2733 or Coprococcus_catus_GD7.fna_assembly.RAST.CDS.726 or Coprococcus_catus_GD7.fna_assembly.RAST.CDS.2731 or Coprococcus_catus_GD7.fna_assembly.RAST.CDS.724 or Coprococcus_catus_GD7.fna_assembly.RAST.CDS.594.
- H+ [extracellular space] + Succinate [extracellular space] ⇌ H+ [cytosol] + Succinate [cytosol]. succinate transport via proton symport, no gene assigned.
- Phosphoenolpyruvate [cytosol] + Sucrose [extracellular space] → Pyruvate [cytosol] + Sucrose 6-phosphate [cytosol]. sucrose transport via PEP:Pyr PTS, encoded by Coprococcus_catus_GD7.fna_assembly.RAST.CDS.1363.
- H+ [cytosol] + Thiamin [extracellular space] ⇌ H+ [extracellular space] + Thiamin [cytosol]. Thiamine Transport in via Proton Antiport, no gene assigned.
- Phosphoenolpyruvate [cytosol] + Trehalose [extracellular space] → Pyruvate [cytosol] + alpha,alpha-Trehalose 6-phosphate [cytosol]. trehalose transport via PEP:Pyr PTS (EC 2.7.1.69), encoded by Coprococcus_catus_GD7.fna_assembly.RAST.CDS.1363.
- H+ [extracellular space] + L-tryptophan [extracellular space] ⇌ H+ [cytosol] + L-tryptophan [cytosol]. L-tryptophan reversible transport via proton symport, no gene assigned.
- H+ [extracellular space] + uracil [extracellular space] → H+ [cytosol] + uracil [cytosol]. uracil transport in via proton symport, encoded by Coprococcus_catus_GD7.fna_assembly.RAST.CDS.1156 or Coprococcus_catus_GD7.fna_assembly.RAST.CDS.1156.
- ATP [cytosol] + H2O [cytosol] + L-valine [extracellular space] → ADP [cytosol] + H+ [cytosol] + phosphate [cytosol] + L-valine [cytosol]. L-valine transport via ABC system, encoded by Coprococcus_catus_GD7.fna_assembly.RAST.CDS.1338 or Coprococcus_catus_GD7.fna_assembly.RAST.CDS.1339 or Coprococcus_catus_GD7.fna_assembly.RAST.CDS.1337 or Coprococcus_catus_GD7.fna_assembly.RAST.CDS.1336 or Coprococcus_catus_GD7.fna_assembly.RAST.CDS.1340.
- H+ [extracellular space] + L-valine [extracellular space] ⇌ H+ [cytosol] + L-valine [cytosol]. L-valine reversible transport via proton symport, encoded by Coprococcus_catus_GD7.fna_assembly.RAST.CDS.782.
- H+ [extracellular space] + Xanthine [extracellular space] → H+ [cytosol] + Xanthine [cytosol]. xanthine transport in via proton symport, encoded by Coprococcus_catus_GD7.fna_assembly.RAST.CDS.639.
- ATP [cytosol] + H2O [cytosol] + Zinc [extracellular space] → ADP [cytosol] + H+ [cytosol] + phosphate [cytosol] + Zinc [cytosol]. zinc transport via ABC system (EC 3.6.3.5), encoded by Coprococcus_catus_GD7.fna_assembly.RAST.CDS.737 or Coprococcus_catus_GD7.fna_assembly.RAST.CDS.3145 or Coprococcus_catus_GD7.fna_assembly.RAST.CDS.3144 or Coprococcus_catus_GD7.fna_assembly.RAST.CDS.1309 or Coprococcus_catus_GD7.fna_assembly.RAST.CDS.3143.
- Sodium [extracellular space] + (R)-Pantothenate [extracellular space] ⇌ Sodium [cytosol] + (R)-Pantothenate [cytosol]. Active Transport, encoded by Coprococcus_catus_GD7.fna_assembly.RAST.CDS.2749.
- L-glutamate [extracellular space] + Sodium [extracellular space] → L-glutamate [cytosol] + Sodium [cytosol]. Major Facilitator (Mfs) Tcdb:2.A.18.6.3, encoded by Coprococcus_catus_GD7.fna_assembly.RAST.CDS.541 or Coprococcus_catus_GD7.fna_assembly.RAST.CDS.2798.
- ATP [cytosol] + Cu2+ [extracellular space] + H2O [cytosol] → ADP [cytosol] + Cu2+ [cytosol] + H+ [cytosol] + phosphate [cytosol]. Copper transport via ABC system (EC 3.6.3.4), encoded by Coprococcus_catus_GD7.fna_assembly.RAST.CDS.3274 or Coprococcus_catus_GD7.fna_assembly.RAST.CDS.655 or Coprococcus_catus_GD7.fna_assembly.RAST.CDS.2283 or Coprococcus_catus_GD7.fna_assembly.RAST.CDS.654 or Coprococcus_catus_GD7.fna_assembly.RAST.CDS.40.
- ATP [cytosol] + Cu2+ [cytosol] + H2O [cytosol] → ADP [cytosol] + Cu2+ [extracellular space] + H+ [cytosol] + phosphate [cytosol]. Copper export via ATPase (EC 3.6.3, 3.6.3.4), encoded by Coprococcus_catus_GD7.fna_assembly.RAST.CDS.655 or Coprococcus_catus_GD7.fna_assembly.RAST.CDS.3274 or Coprococcus_catus_GD7.fna_assembly.RAST.CDS.2283 or Coprococcus_catus_GD7.fna_assembly.RAST.CDS.40 or Coprococcus_catus_GD7.fna_assembly.RAST.CDS.654.
- ATP [cytosol] + H2O [cytosol] + magnesium [extracellular space] → ADP [cytosol] + H+ [cytosol] + magnesium [cytosol] + phosphate [cytosol]. magnesium transport via ABC system (EC 3.6.3.2), no gene assigned.
- magnesium [cytosol] ⇌ magnesium [extracellular space]. magnesium transport in/out via permease (no H+), encoded by Coprococcus_catus_GD7.fna_assembly.RAST.CDS.2374.
- ATP [cytosol] + H2O [cytosol] + Putrescine [extracellular space] → ADP [cytosol] + H+ [cytosol] + phosphate [cytosol] + Putrescine [cytosol]. Putrescine-ABC transport (EC 3.6.3.31), encoded by Coprococcus_catus_GD7.fna_assembly.RAST.CDS.727 or Coprococcus_catus_GD7.fna_assembly.RAST.CDS.2732 or Coprococcus_catus_GD7.fna_assembly.RAST.CDS.725 or Coprococcus_catus_GD7.fna_assembly.RAST.CDS.726 or Coprococcus_catus_GD7.fna_assembly.RAST.CDS.727 or Coprococcus_catus_GD7.fna_assembly.RAST.CDS.2733 or Coprococcus_catus_GD7.fna_assembly.RAST.CDS.2731 or Coprococcus_catus_GD7.fna_assembly.RAST.CDS.724 or Coprococcus_catus_GD7.fna_assembly.RAST.CDS.594.
- Putrescine [cytosol] → Putrescine [extracellular space]. putrescine excretion (cytosol to extracellular), no gene assigned.